One subsystem of GCA_001314995.1 (dienerlab/2026_strain_course), a genome-scale metabolic model of an organism or community that the file does not name: 3 reactions and 3 genes.

reaction | equation | compartment | EC | gene rule | PMID
Phenylethylalcohol:NAD+ oxidoreductase | NAD + 2-phenylethanol ⇌ H+ + NADH + alpha-Tolualdehyde | cytosol | 1.1.1.1 | CP012938_1_3824 | -
(R)-2-Methylmalate hydro-lyase | D-Citramalate ⇌ H2O + Citraconate | cytosol | 4.2.1.35 | CP012938_1_1884 and CP012938_1_1885 | -
4-Hydroxyphenylethanol:NAD+ oxidoreductase | NAD + Tyrosol ⇌ H+ + NADH + 4-Hydroxyphenylacetaldehyde | cytosol | 1.1.1.1 | CP012938_1_3824 | -

Genes: CP012938_1_3824, CP012938_1_1884, CP012938_1_1885

Subsystem: 2,5-xylenol and 3,5-xylenol degradation